Transport [erm, er] in an organism or community that the file does not name
Subsystem of tarmodelspombe (hongzhonglu/AlphaGEM), a genome-scale metabolic model of an organism or community that the file does not name. It holds 4 reactions.

1. lignoceric acid transport, ER membrane-ER (r_3937)
   lignoceric acid [erm] <-> lignoceric acid [er]

2. cerotic acid transport, ER membrane-ER (r_3938)
   cerotic acid [erm] <-> cerotic acid [er]

3. ergosterol transport, ER-ER membrane (r_3939)
   ergosterol [er] <-> ergosterol [erm]

4. phosphate transport, ER-ER membrane (r_3940)
   phosphate [er] -> phosphate [erm]